Arginine and proline metabolism in Methylomonas koyamae
Subsystem of ModelSeed_model_Methylomonas_koyamae (xinlia/BuildGEM), a genome-scale metabolic model of Methylomonas koyamae. It holds 12 reactions and 11 genes.
The model file names no subsystems; reactions are grouped by the subsystem or pathway that their identifiers have in BiGG, VMH, KEGG or MetaCyc, so a group may be only a fragment of its pathway.

1. ATP:L-glutamate 5-phosphotransferase (rxn00179_c0), EC 2.7.2.11
   ATP + L-Glutamate → ADP + L-Glutamyl 5-phosphate  (cytosol)
   Genes: MKFW12EY_RS00860

2. L-glutamate-5-semialdehyde:NADP+ 5-oxidoreductase (phosphorylating) (rxn02373_c0), EC 1.2.1.41
   NADPH + H+ + L-Glutamyl 5-phosphate → NADP + Phosphate + L-Glutamate5-semialdehyde  (cytosol)
   Genes: MKFW12EY_RS07535 and MKFW12EY_RS09595

3. L-glutamate 5-semialdehyde dehydratase (spontaneous) (rxn02374_c0)
   L-Glutamate5-semialdehyde → H2O + H+ + 1-Pyrroline-5-carboxylate  (cytosol)

4. L-Proline:NADP+ 5-oxidoreductase (rxn00931_c0), EC 1.5.1.2
   NADP + L-Proline ⇌ NADPH + 2 H+ + 1-Pyrroline-5-carboxylate  (cytosol)
   Genes: MKFW12EY_RS03215

5. L-Proline:NAD+ 5-oxidoreductase (rxn00929_c0), EC 1.5.1.2
   NAD + L-Proline ⇌ NADH + 2 H+ + 1-Pyrroline-5-carboxylate  (cytosol)
   Genes: MKFW12EY_RS03215

6. Acetyl-CoA:L-glutamate N-acetyltransferase (rxn00192_c0), EC 2.3.1.1
   Acetyl-CoA + L-Glutamate → CoA + H+ + N-Acetyl-L-glutamate  (cytosol)
   Genes: MKFW12EY_RS08700 and MKFW12EY_RS00780

7. N2-Acetyl-L-ornithine:L-glutamate N-acetyltransferase (rxn01636_c0), EC 2.3.1.35
   L-Glutamate + N-Acetylornithine ⇌ Ornithine + N-Acetyl-L-glutamate  (cytosol)
   Genes: MKFW12EY_RS00780

8. Carbamoyl-phosphate:L-ornithine carbamoyltransferase (rxn01019_c0), EC 2.1.3.3
   Ornithine + Carbamoylphosphate → Phosphate + H+ + Citrulline  (cytosol)
   Genes: MKFW12EY_RS08725

9. L-arginine carboxy-lyase (agmatine-forming) (rxn00405_c0), EC 4.1.1.19
   L-Arginine + H+ → CO2 + Agmatine  (cytosol)
   Genes: MKFW12EY_RS20470

10. Agmatine iminohydrolase (rxn01029_c0), EC 3.5.3.12
   H2O + Agmatine → NH3 + N-Carbamoylputrescine  (cytosol)
   Genes: MKFW12EY_RS19415

11. N-acetyl-L-glutamate-5-semialdehyde:NADP+ 5-oxidoreductase (phosphrylating) (rxn02465_c0), EC 1.2.1.38
   NADPH + H+ + n-acetylglutamyl-phosphate → NADP + Phosphate + 2-Acetamido-5-oxopentanoate  (cytosol)
   Genes: MKFW12EY_RS08560

12. Urea-1-carboxylate amidohydrolase (rxn00002_c0), EC 3.5.1.54
   H2O + 3 H+ + Allophanate → 2 CO2 + 2 NH3  (cytosol)
   Genes: MKFW12EY_RS17505